One subsystem of blankName (saracardoso/Metabolic_Models), a genome-scale metabolic model of Homo sapiens: 455 reactions and 65 genes (part 2 of 3).

159. Beta Oxidation of Fatty Acid, EC 4.2.1.74
   CoA + dihomo-gamma-linolenoyl-CoA + FAD + H2O + NAD+ → acetyl-CoA + FADH2 + gamma-linolenoyl-CoA + H+ + NADH  (mitochondria)
   Genes: ACADM or ACADS
   MetaNetX MNXR99339

160. Beta Oxidation of Fatty Acid, EC 4.2.1.74
   5 CoA + gamma-linolenoyl-CoA + 5 H2O + 5 NAD+ + 2 O2 → 5 acetyl-CoA + 5 H+ + 2 H2O2 + 5 NADH + octanoyl-CoA  (mitochondria)
   Genes: ACADM or ACADS
   MetaNetX MNXR99326

161. Fatty Acid Beta Oxidation (C18:3->C16:3), Mitochondrial
   CoA + FAD + gamma-linolenoyl-CoA + H2O + NAD+ → acetyl-CoA + FADH2 + H+ + NADH + 4,7,10-Hexadecatrienoyl Coenzyme A  (mitochondria)
   Genes: ACADVL and HADHA and HADHB
   Evidence: PMID 20195903, 20490924, 17143551

162. Fatty Acid Beta Oxidation (C16:3->C16:4), Mitochondrial
   FAD + 4,7,10-Hexadecatrienoyl Coenzyme A → FADH2 + 2,4,7,10-Hexadecatetraenoyl Coenzyme A  (mitochondria)
   Genes: ACADVL
   Evidence: PMID 17374501

163. Fatty Acid Beta Oxidation (C16:4->C16:3), Mitochondrial
   H+ + NADPH + 2,4,7,10-Hexadecatetraenoyl Coenzyme A → NADP+ + 3,7,10-Hexadecatrienoyl Coenzyme A  (mitochondria)
   Genes: DECR1
   Evidence: PMID 7818482

164. Isomerization (C16:3), Mitochondrial
   3,7,10-Hexadecatrienoyl Coenzyme A → 2,7,10-Hexadecatrienoyl Coenzyme A  (mitochondria)
   Genes: ECI1
   Evidence: PMID 15351645

165. Fatty Acid Beta Oxidation (C16:3->C14:2), Mitochondrial
   CoA + H2O + NAD+ + 2,7,10-Hexadecatrienoyl Coenzyme A → acetyl-CoA + H+ + NADH + 5,8-Tetradecadienoyl Coenzyme A  (mitochondria)
   Genes: HADHA and HADHB
   Evidence: PMID 20195903, 20490924, 17143551

166. Fatty Acid Beta Oxidation (C14:2->C12:2), Mitochondrial
   CoA + FAD + H2O + NAD+ + 5,8-Tetradecadienoyl Coenzyme A → acetyl-CoA + FADH2 + H+ + NADH + 3,6-Dodecadienoyl Coenzyme A  (mitochondria)
   Genes: ACADVL and HADHA and HADHB
   Evidence: PMID 20195903, 20490924, 17143551

167. Isomerization (C12:2), Mitochondrial
   3,6-Dodecadienoyl Coenzyme A → 2,6-Dodecadienoyl Coenzyme A  (mitochondria)
   Genes: ECI1
   Evidence: PMID 15351645

168. Fatty Acid Beta Oxidation (C12:2->C10:1), Mitochondrial
   CoA + H2O + NAD+ + 2,6-Dodecadienoyl Coenzyme A → 4-cis-decenoyl-CoA + acetyl-CoA + H+ + NADH  (mitochondria)
   Genes: ECHS1 and HADH and ACAA2
   Evidence: PMID 20195903, 20490924, 17143551

169. Acyl Coenzyme A Oxidase, EC 1.3.3.6
   4-cis-decenoyl-CoA + O2 → 2-trans-4-cis-decadienoyl-CoA + H2O2  (mitochondria)
   Genes: ACOX1
   Evidence: PMID 11356164, 7775433

170. Reduction (C10:2->C10:1), Mitochondrial
   2-trans-4-cis-decadienoyl-CoA + H+ + NADPH → NADP+ + trans-3-decenoyl-CoA  (mitochondria)
   Genes: DECR1
   Evidence: PMID 7818482

171. Beta Oxidation Fatty Acid, EC 4.2.1.74
   (8Z,11Z,14Z,17Z)-eicosatetraenoyl-CoA + CoA + FAD + H2O + NAD+ → (6Z,9Z,12Z,15Z)-octadecatetraenoyl-CoA + acetyl-CoA + FADH2 + H+ + NADH  (mitochondria)
   Genes: ACADM or ACADS
   MetaNetX MNXR99341

172. Beta Oxidation of Fatty Acid, EC 4.2.1.74
   (6Z,9Z,12Z,15Z)-octadecatetraenoyl-CoA + 5 CoA + FAD + 5 H2O + 5 NAD+ → 5 acetyl-CoA + FADH2 + 5 H+ + 5 NADH + octanoyl-CoA  (mitochondria)
   Genes: ACADM or ACADS
   MetaNetX MNXR99330

173. Fatty Acid Beta Oxidation (C18:4->C16:4), Mitochondrial
   (6Z,9Z,12Z,15Z)-octadecatetraenoyl-CoA + CoA + FAD + H2O + NAD+ → acetyl-CoA + FADH2 + H+ + NADH + 4,7,10,13-Hexadecatetraenoyl Coenzyme A  (mitochondria)
   Genes: ACADVL and HADHA and HADHB
   Evidence: PMID 20195903, 20490924, 17143551

174. Fatty Acid Beta Oxidation (C16:4->C16:5), Mitochondrial
   FAD + 4,7,10,13-Hexadecatetraenoyl Coenzyme A → FADH2 + 2,4,7,10,13-Hexadecapentaenoyl Coenzyme A  (mitochondria)
   Genes: ACADVL
   Evidence: PMID 17374501

175. Fatty Acid Beta Oxidation (C16:5->C16:4), Mitochondrial
   H+ + NADPH + 2,4,7,10,13-Hexadecapentaenoyl Coenzyme A → NADP+ + 3,7,10,13-Hexadecatetraenoyl Coenzyme A  (mitochondria)
   Genes: DECR1
   Evidence: PMID 7818482

176. Isomerization (C16:4), Mitochondrial
   3,7,10,13-Hexadecatetraenoyl Coenzyme A → 2,7,10,13-Hexadecatetraenoyl Coenzyme A  (mitochondria)
   Genes: ECI1
   Evidence: PMID 15351645

177. Fatty Acid Beta Oxidation (C16:4->C14:3), Mitochondrial
   CoA + H2O + NAD+ + 2,7,10,13-Hexadecatetraenoyl Coenzyme A → acetyl-CoA + H+ + NADH + 5,8,11-Tetradecatrienoyl Coenzyme A  (mitochondria)
   Genes: HADHA and HADHB
   Evidence: PMID 20195903, 20490924, 17143551

178. Beta Oxidation of Long Chain Fatty Acid, EC 4.2.1.74
   (7Z,10Z,13Z,16Z)-docosatetraenoyl-CoA + CoA + FAD + H2O + NAD+ → acetyl-CoA + arachidonyl-CoA + FADH2 + H+ + NADH  (mitochondria)
   Genes: ACADM or ACADS
   MetaNetX MNXR99349

179. Beta Oxidation of Long Chain Fatty Acid, EC 1.3.99.3
   arachidonyl-CoA + 9 CoA + 5 FAD + 9 H2O + 9 NAD+ → 10 acetyl-CoA + 5 FADH2 + 9 H+ + 9 NADH  (mitochondria)
   Genes: ACADM or ACADS
   Evidence: PMID 2565344, 3035565
   MetaNetX MNXR99340

180. Beta Oxidation of Long Chain Fatty Acid, EC 4.2.1.74
   (4Z,7Z,10Z,13Z,16Z)-docosapentaenoyl-CoA + CoA + H2O + NAD+ + O2 → (5Z,8Z,11Z,14Z,17Z)-eicosapentaenoyl-CoA + acetyl-CoA + H+ + H2O2 + NADH  (mitochondria)
   Genes: ACADM or ACADS
   MetaNetX MNXR99352

181. Beta Oxidation of Fatty Acid, EC 4.2.1.74
   (5Z,8Z,11Z,14Z,17Z)-eicosapentaenoyl-CoA + CoA + H2O + NAD+ → (6Z,9Z,12Z,15Z)-octadecatetraenoyl-CoA + acetyl-CoA + H+ + NADH  (mitochondria)
   Genes: ACADM or ACADS
   MetaNetX MNXR99344

182. Beta Oxidation of Long Chain Fatty Acid, EC 4.2.1.74
   (4Z,7Z,10Z,13Z,16Z,19Z)-docosahexaenoyl-CoA + CoA + H2O + NAD+ → (5Z,8Z,11Z,14Z,17Z)-eicosapentaenoyl-CoA + acetyl-CoA + H+ + NADH  (mitochondria)
   Genes: ACADM or ACADS
   Evidence: PMID 2565344, 3035565
   MetaNetX MNXR99356

183. Beta Oxidation of Long Chain Fatty Acid, EC 4.2.1.74
   (15Z)-tetracosenoyl-CoA + 3 CoA + 3 H2O + 3 NAD+ + 3 O2 → 3 acetyl-CoA + 3 H+ + 3 H2O2 + 3 NADH + oleoyl-CoA  (peroxisome)
   Genes: (ACAA1 and HSD17B4 and ACOX1) or (ACAA1 and EHHADH and ACOX1)
   MetaNetX MNXR99361 Closed in the default model.

184. Acetyl Coenzyme A C-Acyltransferase, EC 2.3.1.16
   3-oxo-all-cis-6,9,12,15,18-tetracosapentaenoyl-CoA + CoA + 2 H+ ⇌ acetyl-CoA + (7Z,10Z,13Z,16Z)-docosatetraenoyl-CoA  (peroxisome)
   Genes: ACAA1
   Evidence: PMID 11734209

185. Beta Oxidation of Long Chain Fatty Acid, EC 4.2.1.74
   CoA + H2O + NAD+ + O2 + (7Z,10Z,13Z,16Z)-docosatetraenoyl-CoA → acetyl-CoA + arachidonyl-CoA + H+ + H2O2 + NADH  (peroxisome)
   Genes: (ACAA1 and HSD17B4 and ACOX1) or (ACAA1 and EHHADH and ACOX1)
   MetaNetX MNXR99350 Closed in the default model.

186. Palmitoyl Coenzyme A:L-Carnitine O-Palmitoyltransferase, EC 2.3.1.21
   arachidonyl-CoA + L-carnitine → CoA + arachidonyl-carnitine  (peroxisome)
   Genes: CPT1A and CPT2
   Evidence: PMID 1735445, 1988962, 2355017, 6361812, 7892212
   MetaNetX MNXR96400 Closed in the default model.

187. Beta Oxidation of Long Chain Fatty Acid, EC 4.2.1.74
   (9Z,12Z,15Z,18Z)-tetracosatetraenoyl-CoA + CoA + H2O + NAD+ + O2 → acetyl-CoA + H+ + H2O2 + NADH + (7Z,10Z,13Z,16Z)-docosatetraenoyl-CoA  (peroxisome)
   Genes: (ACAA1 and HSD17B4 and ACOX1) or (ACAA1 and EHHADH and ACOX1)
   MetaNetX MNXR99363 Closed in the default model.

188. Beta Oxidation of Long Chain Fatty Acid, EC 4.2.1.74
   (9Z,12Z,15Z,18Z,21Z)-tetracosapentaenoyl-CoA + CoA + H2O + NAD+ + O2 → acetyl-CoA + H+ + H2O2 + NADH + (7Z,10Z,13Z,16Z,19Z)-docosapentaenoyl-CoA  (peroxisome)
   Genes: (ACAA1 and HSD17B4 and ACOX1) or (ACAA1 and EHHADH and ACOX1)
   MetaNetX MNXR99364 Closed in the default model.

189. Beta Oxidation of Long Chain Fatty Acid, EC 4.2.1.74
   (6Z,9Z,12Z,15Z,18Z)-tetracosapentaenoyl-CoA + CoA + H2O + NAD+ + O2 → (4Z,7Z,10Z,13Z,16Z)-docosapentaenoyl-CoA + acetyl-CoA + H+ + H2O2 + NADH  (peroxisome)
   Genes: (ACAA1 and HSD17B4 and ACOX1) or (ACAA1 and EHHADH and ACOX1)
   MetaNetX MNXR99365 Closed in the default model.

190. Beta Oxidation of Long Chain Fatty Acid, EC 4.2.1.74
   (4Z,7Z,10Z,13Z,16Z)-docosapentaenoyl-CoA + CoA + H2O + NAD+ + O2 → acetyl-CoA + H+ + H2O2 + NADH + (5Z,8Z,11Z,14Z,17Z)-eicosapentaenoyl-CoA  (peroxisome)
   Genes: (ACAA1 and HSD17B4 and ACOX1) or (ACAA1 and EHHADH and ACOX1)
   MetaNetX MNXR99352 Closed in the default model.

191. Beta Oxidation of Long Chain Fatty Acid, EC 4.2.1.74
   CoA + H2O + NAD+ + (5Z,8Z,11Z,14Z,17Z)-eicosapentaenoyl-CoA → acetyl-CoA + H+ + NADH + (6Z,9Z,12Z,15Z)-octadecatetraenoyl-CoA  (peroxisome)
   Genes: (ACAA1 and EHHADH and ACOX1) or (ACAA1 and HSD17B4 and ACOX1)
   MetaNetX MNXR99344 Closed in the default model.

192. Beta Oxidation of Long Chain Fatty Acid, EC 4.2.1.74
   5 CoA + 5 H2O + 5 NAD+ + O2 + (6Z,9Z,12Z,15Z)-octadecatetraenoyl-CoA → 5 acetyl-CoA + 5 H+ + H2O2 + 5 NADH + octanoyl-CoA  (peroxisome)
   Genes: (ACAA1 and HSD17B4 and ACOX1) or (ACAA1 and EHHADH and ACOX1)
   MetaNetX MNXR99331 Closed in the default model.

193. Fatty Acid Beta Oxidation (C8->C6), Peroxisomal
   CoA + H2O + NAD+ + O2 + octanoyl-CoA → acetyl-CoA + H+ + H2O2 + hexanoyl-CoA + NADH  (peroxisome)
   Genes: ACAA1 and EHHADH and HSD17B4 and ACOX1
   Evidence: PMID 11411544 Closed in the default model.

194. Fatty Acid Beta Oxidation (C6->C4), Peroxisomal
   CoA + H2O + hexanoyl-CoA + NAD+ + O2 → acetyl-CoA + butyryl-CoA + H+ + H2O2 + NADH  (peroxisome)
   Genes: ACAA1 and EHHADH and HSD17B4 and ACOX1
   Evidence: PMID 11356164 Closed in the default model.

195. Acylcoa Hydrolase, Peroxisome
   H2O + hexanoyl-CoA → CoA + H+ + Hexanoate (N-C6:0)  (peroxisome) Closed in the default model.

196. Fatty Acid Beta Oxidation (C18:4->C16:4), Peroxisomal
   CoA + H2O + NAD+ + O2 + (6Z,9Z,12Z,15Z)-octadecatetraenoyl-CoA → acetyl-CoA + H+ + H2O2 + NADH + 4,7,10,13-Hexadecatetraenoyl Coenzyme A  (peroxisome)
   Genes: ACAA1 and EHHADH and HSD17B4 and ACOX1
   Evidence: PMID 20558530

197. Fatty Acid Beta Oxidation (C16:4->C16:5), Peroxisomal
   O2 + 4,7,10,13-Hexadecatetraenoyl Coenzyme A → H2O2 + 2,4,7,10,13-Hexadecapentaenoyl Coenzyme A  (peroxisome)
   Genes: ACOX1
   Evidence: PMID 18536048, 17458872

198. Fatty Acid Beta Oxidation (C16:5->C16:4), Peroxisomal
   H+ + NADPH + 2,4,7,10,13-Hexadecapentaenoyl Coenzyme A → NADP+ + 3,7,10,13-Hexadecatetraenoyl Coenzyme A  (peroxisome)
   Genes: DECR2
   Evidence: PMID 11514237

199. Isomerization (C16:4), Peroxisomal
   3,7,10,13-Hexadecatetraenoyl Coenzyme A → 2,7,10,13-Hexadecatetraenoyl Coenzyme A  (peroxisome)
   Genes: EHHADH or ECI2
   Evidence: PMID 1495956, 2303409, 10419495, 3582650

200. Fatty Acid Beta Oxidation (C16:4->C14:3), Peroxisomal
   CoA + H2O + NAD+ + 2,7,10,13-Hexadecatetraenoyl Coenzyme A → acetyl-CoA + H+ + NADH + 5,8,11-Tetradecatrienoyl Coenzyme A  (peroxisome)
   Genes: ACAA1 and EHHADH and HSD17B4
   Evidence: PMID 7876265, 20558530

201. Fatty Acid Beta Oxidation (C14:3->C12:3), Peroxisomal
   CoA + H2O + NAD+ + O2 + 5,8,11-Tetradecatrienoyl Coenzyme A → acetyl-CoA + H+ + H2O2 + NADH + 3,6,9-Dodecatrienoyl Coenzyme A  (peroxisome)
   Genes: ACAA1 and EHHADH and HSD17B4 and ACOX1
   Evidence: PMID 20558530

202. Isomerization (C12:3), Peroxisomal
   3,6,9-Dodecatrienoyl Coenzyme A → 2,6,9-Dodecatrienoyl Coenzyme A  (peroxisome)
   Genes: EHHADH or ECI2
   Evidence: PMID 1495956, 2303409, 10419495, 3582650

203. Fatty Acid Beta Oxidation (C12:3->C10:2), Peroxisomal
   CoA + H2O + NAD+ + 2,6,9-Dodecatrienoyl Coenzyme A → acetyl-CoA + H+ + NADH + 4,7-Decadienoyl Coenzyme A  (peroxisome)
   Genes: ACAA1 and EHHADH and HSD17B4
   Evidence: PMID 20558530, 20064629

204. Fatty Acid Beta Oxidation (C10:2->C10:3), Peroxisomal
   O2 + 4,7-Decadienoyl Coenzyme A → H2O2 + 2,4,7-Decatrienoyl Coenzyme A  (peroxisome)
   Genes: ACOX1
   Evidence: PMID 18536048, 17458872

205. Fatty Acid Beta Oxidation (C10:3->C10:2), Peroxisomal
   H+ + NADPH + 2,4,7-Decatrienoyl Coenzyme A → NADP+ + 3,7-Decadienoyl Coenzyme A  (peroxisome)
   Genes: DECR2
   Evidence: PMID 11514237

206. Isomerization (C10:2), Peroxisomal
   3,7-Decadienoyl Coenzyme A → 2,7-Decadienoyl Coenzyme A  (peroxisome)
   Genes: EHHADH or ECI2
   Evidence: PMID 1495956, 2303409, 10419495, 3582650

207. Fatty Acid Beta Oxidation (C10:2->C8:1), Peroxisomal
   CoA + H2O + NAD+ + 2,7-Decadienoyl Coenzyme A → acetyl-CoA + H+ + NADH + 5-Octenoyl Coenzyme A  (peroxisome)
   Genes: ACAA1 and EHHADH and HSD17B4
   Evidence: PMID 20558530

208. Fatty Acid Beta Oxidation (C8:1->C6:1), Peroxisomal
   CoA + H2O + NAD+ + O2 + 5-Octenoyl Coenzyme A → acetyl-CoA + H+ + H2O2 + NADH + 3-Hexenoyl Coenzyme A  (peroxisome)
   Genes: ACAA1 and EHHADH and HSD17B4 and ACOX1
   Evidence: PMID 20558530

209. Isomerization (C6:1), Peroxisomal
   3-Hexenoyl Coenzyme A → (2E)-hexenoyl-CoA  (peroxisome)
   Genes: EHHADH or ECI2
   Evidence: PMID 1495956, 2303409, 10419495, 3582650

210. Fatty Acid Beta Oxidation (C6:1->C4:0), Peroxisomal
   (2E)-hexenoyl-CoA + CoA + H2O + NAD+ → acetyl-CoA + butyryl-CoA + H+ + NADH  (peroxisome)
   Genes: ACAA1 and EHHADH and HSD17B4
   Evidence: PMID 20064629

211. Fatty Acid Beta Oxidation (C22:5->C22:6), Peroxisomal
   (4Z,7Z,10Z,13Z,16Z)-docosapentaenoyl-CoA + O2 → H2O2 + 2,4,7,10,13,16-Docosahexenoyl Coenzyme A  (peroxisome)
   Genes: ACOX1
   Evidence: PMID 18536048, 17458872

212. Fatty Acid Beta Oxidation (C22:6->C22:5), Peroxisomal
   H+ + NADPH + 2,4,7,10,13,16-Docosahexenoyl Coenzyme A → NADP+ + 3,7,10,13,16-Docosapentenoyl Coenzyme A  (peroxisome)
   Genes: DECR2
   Evidence: PMID 11514237

213. Isomerization (C22:5), Peroxisomal
   3,7,10,13,16-Docosapentenoyl Coenzyme A → 2,7,10,13,16-Docosapentenoyl Coenzyme A  (peroxisome)
   Genes: EHHADH or ECI2
   Evidence: PMID 1495956, 2303409, 10419495, 3582650

214. Fatty Acid Beta Oxidation (C22:5->C20:4), Peroxisomal
   CoA + H2O + NAD+ + 2,7,10,13,16-Docosapentenoyl Coenzyme A → acetyl-CoA + H+ + NADH + 5,8,11,14-Eicosatetraenoyl Coenzyme A  (peroxisome)
   Genes: ACAA1 and EHHADH and HSD17B4
   Evidence: PMID 20064629

215. Fatty Acid Beta Oxidation (C20:4->C20:5), Peroxisomal
   O2 + 5,8,11,14-Eicosatetraenoyl Coenzyme A → H2O2 + 2,5,8,11,14-Eicosapentaenoyl Coenzyme A  (peroxisome)
   Genes: ACOX1
   Evidence: PMID 18536048, 17458872

216. Fatty Acid Beta Oxidation (C20:5->C18:4), Peroxisomal
   CoA + H2O + NAD+ + 2,5,8,11,14-Eicosapentaenoyl Coenzyme A → acetyl-CoA + H+ + NADH + 3,6,9,12-Octadecatetraenoyl Coenzyme A  (peroxisome)
   Genes: ACAA1 and EHHADH and HSD17B4
   Evidence: PMID 20064629

217. Isomerization (C18:4), Peroxisomal
   3,6,9,12-Octadecatetraenoyl Coenzyme A → 2,6,9,12-Octadecatetraenoyl Coenzyme A  (peroxisome)
   Genes: EHHADH or ECI2
   Evidence: PMID 1495956, 2303409, 10419495, 3582650

218. Fatty Acid Beta Oxidation (C18:4->C16:3), Peroxisomal
   CoA + H2O + NAD+ + 2,6,9,12-Octadecatetraenoyl Coenzyme A → acetyl-CoA + H+ + NADH + 4,7,10-Hexadecatrienoyl Coenzyme A  (peroxisome)
   Genes: ACAA1 and EHHADH and HSD17B4
   Evidence: PMID 20064629

219. Fatty Acid Beta Oxidation (C16:3->C16:4), Peroxisomal
   O2 + 4,7,10-Hexadecatrienoyl Coenzyme A → H2O2 + 2,4,7,10-Hexadecatetraenoyl Coenzyme A  (peroxisome)
   Genes: ACOX1
   Evidence: PMID 18536048, 17458872

220. Fatty Acid Beta Oxidation (C16:4->C16:3), Peroxisomal
   H+ + NADPH + 2,4,7,10-Hexadecatetraenoyl Coenzyme A → NADP+ + 3,7,10-Hexadecatrienoyl Coenzyme A  (peroxisome)
   Genes: DECR2
   Evidence: PMID 11514237

221. Isomerization (C16:3), Peroxisomal
   3,7,10-Hexadecatrienoyl Coenzyme A → 2,7,10-Hexadecatrienoyl Coenzyme A  (peroxisome)
   Genes: EHHADH or ECI2
   Evidence: PMID 1495956, 2303409, 10419495, 3582650

222. Fatty Acid Beta Oxidation (C16:3->C14:2), Peroxisomal
   CoA + H2O + NAD+ + 2,7,10-Hexadecatrienoyl Coenzyme A → acetyl-CoA + H+ + NADH + 5,8-Tetradecadienoyl Coenzyme A  (peroxisome)
   Genes: ACAA1 and EHHADH and HSD17B4
   Evidence: PMID 20558530

223. Fatty Acid Beta Oxidation (C14:2->C12:2), Peroxisomal
   CoA + H2O + NAD+ + O2 + 5,8-Tetradecadienoyl Coenzyme A → acetyl-CoA + H+ + H2O2 + NADH + 3,6-Dodecadienoyl Coenzyme A  (peroxisome)
   Genes: ACAA1 and EHHADH and HSD17B4 and ACOX1
   Evidence: PMID 20558530

224. Isomerization (C12:2), Peroxisomal
   3,6-Dodecadienoyl Coenzyme A → 2,6-Dodecadienoyl Coenzyme A  (peroxisome)
   Genes: EHHADH or ECI2
   Evidence: PMID 1495956, 2303409, 10419495, 3582650

225. Fatty Acid Beta Oxidation (C12:2->C10:1), Peroxisomal
   CoA + H2O + NAD+ + 2,6-Dodecadienoyl Coenzyme A → 4-cis-decenoyl-CoA + acetyl-CoA + H+ + NADH  (peroxisome)
   Genes: ACAA1 and EHHADH and HSD17B4
   Evidence: PMID 20558530

226. RE1519X, EC 1.3.99.13
   4-cis-decenoyl-CoA + FAD → 2-trans-4-cis-decadienoyl-CoA + FADH2  (peroxisome)
   Genes: ACOX3 or ACOX1
   Evidence: PMID 10407780, 11356167, 8973539

227. Fatty Acid Beta Oxidation (C10:2->C10:1), Peroxisomal
   2-trans-4-cis-decadienoyl-CoA + H+ + NADPH → NADP+ + trans-3-decenoyl-CoA  (peroxisome)
   Genes: DECR2
   Evidence: PMID 11514237 Closed in the default model.

228. Fatty Acid Beta Oxidation (C10:1->C10:2), Peroxisomal
   4-cis-decenoyl-CoA + O2 → 2-trans-4-cis-decadienoyl-CoA + H2O2  (peroxisome)
   Genes: ACOX1
   Evidence: PMID 18536048, 17458872 Closed in the default model.

229. Beta Oxidation of Long Chain Fatty Acid, EC 4.2.1.74
   (6Z,9Z,12Z,15Z,18Z,21Z)-tetracosahexaenoyl-CoA + CoA + H2O + NAD+ + O2 → (4Z,7Z,10Z,13Z,16Z,19Z)-docosahexaenoyl-CoA + acetyl-CoA + H+ + H2O2 + NADH  (peroxisome)
   Genes: (ACAA1 and HSD17B4 and ACOX1) or (ACAA1 and EHHADH and ACOX1)
   MetaNetX MNXR99366 Closed in the default model.

230. Beta Oxidation of Long Chain Fatty Acid, EC 4.2.1.74
   (4Z,7Z,10Z,13Z,16Z,19Z)-docosahexaenoyl-CoA + CoA + H2O + NAD+ → acetyl-CoA + H+ + NADH + (5Z,8Z,11Z,14Z,17Z)-eicosapentaenoyl-CoA  (peroxisome)
   Genes: (ACAA1 and HSD17B4 and ACOX1) or (ACAA1 and EHHADH and ACOX1)
   MetaNetX MNXR99356 Closed in the default model.

231. Beta Oxidation of Long Chain Fatty Acid, EC 4.2.1.74
   CoA + H2O + hexacosanoyl-CoA + NAD+ + O2 → acetyl-CoA + H+ + H2O2 + NADH + tetracosanoyl-CoA  (peroxisome)
   Genes: (ACAA1 and HSD17B4 and ACOX1) or (ACAA1 and EHHADH and ACOX1)
   MetaNetX MNXR99367 Closed in the default model.

232. Beta Oxidation of Long Chain Fatty Acid, EC 4.2.1.74
   2 CoA + 2 H2O + 2 NAD+ + 2 O2 + tetracosanoyl-CoA → 2 acetyl-CoA + eicosanoyl-CoA + 2 H+ + 2 H2O2 + 2 NADH  (peroxisome)
   Genes: (ACAA1 and HSD17B4 and ACOX1) or (ACAA1 and EHHADH and ACOX1)
   MetaNetX MNXR99359 Closed in the default model.

233. Beta Oxidation of Long Chain Fatty Acid, EC 4.2.1.74
   CoA + eicosanoyl-CoA + H2O + NAD+ + O2 → acetyl-CoA + H+ + H2O2 + NADH + stearoyl-CoA  (peroxisome)
   Genes: (ACAA1 and HSD17B4 and ACOX1) or (ACAA1 and EHHADH and ACOX1)
   MetaNetX MNXR99337 Closed in the default model.

234. Beta Oxidation of Long Chain Fatty Acid, EC 2.3.1.16
   CoA + H2O + NAD+ + O2 + stearoyl-CoA → acetyl-CoA + H+ + H2O2 + NADH + palmitoyl-CoA  (peroxisome)
   Genes: (ACAA1 and HSD17B4 and ACOX1) or (ACAA1 and EHHADH and ACOX1)
   MetaNetX MNXR99314 Closed in the default model.

235. Beta Oxidation of Long Chain Fatty Acid, EC 4.2.1.74
   4 CoA + 4 H2O + 4 NAD+ + 4 O2 + palmitoyl-CoA → 4 acetyl-CoA + 4 H+ + 4 H2O2 + 4 NADH + octanoyl-CoA  (peroxisome)
   Genes: (ACAA1 and HSD17B4 and ACOX1) or (ACAA1 and EHHADH and ACOX1)
   MetaNetX MNXR99298 Closed in the default model.

236. Palmitoyl Coenzyme A:L-Carnitine O-Palmitoyltransferase, EC 2.3.1.21
   L-carnitine + palmitoyl-CoA → CoA + L-palmitoylcarnitine  (peroxisome)
   Genes: CPT1A and CPT2
   Evidence: PMID 1735445, 1988962, 2355017, 6361812, 7892212
   MetaNetX MNXR96384 Closed in the default model.

237. Fatty Acid Beta Oxidation (C16->C14), Peroxisomal
   CoA + H2O + NAD+ + O2 + palmitoyl-CoA → acetyl-CoA + H+ + H2O2 + myristoyl-CoA + NADH  (peroxisome)
   Genes: ACAA1 and EHHADH and HSD17B4 and ACOX1
   Evidence: PMID 11411544, 7876265
   MetaNetX MNXR99296 Closed in the default model.

238. Fatty Acid Beta Oxidation (C14->C12), Peroxisomal
   CoA + H2O + myristoyl-CoA + NAD+ + O2 → acetyl-CoA + H+ + H2O2 + lauroyl-CoA + NADH  (peroxisome)
   Genes: ACAA1 and EHHADH and HSD17B4 and ACOX1
   Evidence: PMID 11411544
   MetaNetX MNXR99283 Closed in the default model.

239. Fatty Acid Beta Oxidation (C12->C10), Peroxisomal
   CoA + H2O + lauroyl-CoA + NAD+ + O2 → acetyl-CoA + decanoyl-CoA + H+ + H2O2 + NADH  (peroxisome)
   Genes: ACAA1 and EHHADH and HSD17B4 and ACOX1
   Evidence: PMID 11411544
   MetaNetX MNXR99274 Closed in the default model.

240. Fatty Acid Beta Oxidation (C10->C8), Peroxisomal
   CoA + decanoyl-CoA + H2O + NAD+ + O2 → acetyl-CoA + H+ + H2O2 + NADH + octanoyl-CoA  (peroxisome)
   Genes: ACAA1 and EHHADH and HSD17B4 and ACOX1
   Evidence: PMID 11411544
   MetaNetX MNXR99263 Closed in the default model.

241. Fatty Acid Beta Oxidation (C24->C22), Peroxisomal
   CoA + H2O + NAD+ + O2 + tetracosanoyl-CoA → acetyl-CoA + docosanoyl-CoA + H+ + H2O2 + NADH  (peroxisome)
   Genes: ACAA1 and EHHADH and HSD17B4 and ACOX1
   Evidence: PMID 2117919 Closed in the default model.

242. Fatty Acid Beta Oxidation (C22->C20), Peroxisomal
   CoA + docosanoyl-CoA + H2O + NAD+ + O2 → acetyl-CoA + eicosanoyl-CoA + H+ + H2O2 + NADH  (peroxisome)
   Genes: ACAA1 and EHHADH and HSD17B4 and ACOX1
   Evidence: PMID 11124748 Closed in the default model.

243. Heptadecanoate Transport into the Mitochondria, EC 1.1.1.88
   heptadecanoylcarnitine [cytosol] → heptadecanoylcarnitine [mitochondria]
   Genes: SLC25A20
   Evidence: PMID 14598172
   MetaNetX MNXR100687 Closed in the default model.

244. Lecithin-Cholesterol Acyltransferase, EC 2.3.1.43
   cholesterol + PC-LD pool → cholesterol-ester pool + 2-lysolecithin pool  (extracellular)
   Genes: LCAT
   Evidence: PMID 11435418, 11966470
   MetaNetX MNXR101020

245. Transport into the Mitochondria (Carnitine), EC 4.4.1.5
   (6Z,9Z)-octadecadienoylcarnitine [cytosol] → (6Z,9Z)-octadecadienoylcarnitine [mitochondria]
   Genes: SLC25A20
   MetaNetX MNXR101102 Closed in the default model.

246. Transport into the Mitochondria (Carnitine)
   linoleic-carnitine [cytosol] → linoleic-carnitine [mitochondria]
   Genes: SLC25A20
   MetaNetX MNXR101106 Closed in the default model.

247. Transport into the Mitochondria (Carnitine)
   gamma-linolenoylcarnitine [cytosol] → gamma-linolenoylcarnitine [mitochondria]
   Genes: SLC25A20
   MetaNetX MNXR101113 Closed in the default model.

248. Transport into the Cytosol from Peroxisome (Carnitine)
   O-propanoylcarnitine [peroxisome] → O-propanoylcarnitine [cytosol]
   Evidence: PMID 7654220
   MetaNetX MNXR102418 Closed in the default model.

249. Transport into the Mitochondria from Cytosol (Carnitine)
   O-propanoylcarnitine [cytosol] → O-propanoylcarnitine [mitochondria]
   Genes: SLC25A20
   Evidence: PMID 7654220
   MetaNetX MNXR102418 Closed in the default model.

250. Pentadecanoate Transport into the Mitochondria, EC 4.2.1.17
   pentadecanoylcarnitine [cytosol] → pentadecanoylcarnitine [mitochondria]
   Genes: SLC25A20
   Evidence: PMID 14598172
   MetaNetX MNXR103324 Closed in the default model.

251. Transport into the Mitochondria (Carnitine), EC 2.4.99.7
   (6Z,9Z,12Z,15Z)-octadecatetraenoylcarnitine [cytosol] → (6Z,9Z,12Z,15Z)-octadecatetraenoylcarnitine [mitochondria]
   Genes: SLC25A20
   MetaNetX MNXR104603 Closed in the default model.

252. Transport into the Mitochondria (Carnitine)
   (9Z,12Z,15Z,18Z,21Z)-tetracosapentaenoylcarnitine [cytosol] → (9Z,12Z,15Z,18Z,21Z)-tetracosapentaenoylcarnitine [mitochondria]
   Genes: SLC25A20
   MetaNetX MNXR104786 Closed in the default model.

253. Carnitine Transferase
   CoA + (9Z,12Z,15Z,18Z,21Z)-tetracosapentaenoylcarnitine → L-carnitine + (9Z,12Z,15Z,18Z,21Z)-tetracosapentaenoyl-CoA  (mitochondria)
   Genes: CPT2
   MetaNetX MNXR104785 Closed in the default model.

254. Transport into the Mitochondria (Carnitine), EC 3.6.1.15
   (6Z,9Z,12Z,15Z,18Z)-tetracosapentaenoylcarnitine [cytosol] → (6Z,9Z,12Z,15Z,18Z)-tetracosapentaenoylcarnitine [mitochondria]
   Genes: SLC25A20
   MetaNetX MNXR104790 Closed in the default model.

255. Carnitine Transferase
   CoA + (6Z,9Z,12Z,15Z,18Z)-tetracosapentaenoylcarnitine → L-carnitine + (6Z,9Z,12Z,15Z,18Z)-tetracosapentaenoyl-CoA  (mitochondria)
   Genes: CPT2
   MetaNetX MNXR104789 Closed in the default model.

256. Transport into the Mitochondria (Carnitine)
   (9Z,12Z,15Z,18Z)-tetracosatetraenoylcarnitine [cytosol] → (9Z,12Z,15Z,18Z)-tetracosatetraenoylcarnitine [mitochondria]
   Genes: SLC25A20
   MetaNetX MNXR104794 Closed in the default model.

257. Carnitine Transferase, EC 3.6.1.15
   CoA + (9Z,12Z,15Z,18Z)-tetracosatetraenoylcarnitine → L-carnitine + (9Z,12Z,15Z,18Z)-tetracosatetraenoyl-CoA  (mitochondria)
   Genes: CPT2
   MetaNetX MNXR104793 Closed in the default model.

258. Transport into the Mitochondria (Carnitine), EC 1.11.1.7
   (5Z,8Z,11Z,14Z,17Z)-eicosapentaenoylcarnitine [cytosol] → (5Z,8Z,11Z,14Z,17Z)-eicosapentaenoylcarnitine [mitochondria]
   Genes: SLC25A20
   MetaNetX MNXR104904 Closed in the default model.

259. Transport into the Mitochondria (Carnitine), EC 2.7.1.28
   tetradecenoylcarnitine(5) [cytosol] → tetradecenoylcarnitine(5) [mitochondria]
   Genes: SLC25A20
   MetaNetX MNXR104751 Closed in the default model.

260. Palmitoyl Coenzyme A:L-Carnitine O-Palmitoyltransferase, EC 2.3.1.21
   L-carnitine + linoleoyl-CoA → CoA + linoleic-carnitine  (peroxisome)
   Genes: CPT1A and CPT2
   Evidence: PMID 1735445, 1988962, 2355017, 6361812, 7892212
   MetaNetX MNXR101105 Closed in the default model.

261. Long-Chain-Fatty-Acid---Coa Ligase, EC 6.2.1.3
   ATP + CoA + palmitolate → AMP + PPi + (2E)-hexadecenoyl-CoA  (endoplasmic reticulum)
   Genes: ACSL4 or ACSL3 or ACSBG2 or SLC27A2 or ACSL1 or ACSL6 or ACSL5
   Evidence: PMID 8584017
   MetaNetX MNXR105452 Closed in the default model.

262. Long-Chain-Fatty-Acid---Coa Ligase, EC 6.2.1.3
   ATP + CoA + palmitolate → AMP + PPi + (2E)-hexadecenoyl-CoA  (cytosol)
   Genes: ACSL4 or ACSL3 or ACSBG2 or SLC27A2 or ACSL1 or ACSL6 or ACSL5
   Evidence: PMID 8584017
   MetaNetX MNXR105452 Closed in the default model.

263. Long-Chain-Fatty-Acid---Coa Ligase, EC 6.2.1.3
   ATP + CoA + 8 H+ + stearidonic acid → AMP + PPi + stearoyl-CoA  (endoplasmic reticulum)
   Genes: ACSL4 or ACSL3 or ACSBG2 or SLC27A2 or ACSL1 or ACSL6 or ACSL5
   Evidence: PMID 8584017 Closed in the default model.

264. Long-Chain-Fatty-Acid---Coa Ligase, EC 6.2.1.3
   ATP + CoA + linolenate → AMP + gamma-linolenoyl-CoA + PPi  (endoplasmic reticulum)
   Genes: ACSL4 or ACSL3 or ACSBG2 or SLC27A2 or ACSL1 or ACSL6 or ACSL5
   Evidence: PMID 8584017
   MetaNetX MNXR105453 Closed in the default model.

265. Long-Chain-Acyl Coenzyme A Dehydrogenase, EC 2.3.1.86
   3-oxooleoyl-CoA + CoA → acetyl-CoA + palmitoleoyl-CoA  (mitochondria)
   Genes: (HADHB and ACAA2) or (ACAA1 and HADHB)

266. RE1516X, EC 1.3.99.13
   FAD + linoleoyl-CoA ⇌ FADH2 + trans,cis,cis-2,9,12-octadecatrienoyl-CoA  (peroxisome)
   Genes: ACOX3 or ACOX1
   Evidence: PMID 10407780, 11356167, 8973539

267. RE1517X, EC 1.3.99.13
   cis,cis-palmito-7,10-dienoyl-CoA + FAD ⇌ FADH2 + trans,cis,cis-2,7,10-hexadecatrienoyl-CoA  (peroxisome)
   Genes: ACOX3 or ACOX1
   Evidence: PMID 10407780, 11356167, 8973539

268. RE1518X, EC 1.3.99.13
   cis,cis-myristo-5,8-dienoyl-CoA + FAD ⇌ FADH2 + trans-2-cis,cis-5,8-tetradecatrienoyl-CoA  (peroxisome)
   Genes: ACOX3 or ACOX1
   Evidence: PMID 10407780, 11356167, 8973539

269. Long-Chain-Fatty-Acid- Coenzyme A Ligase, EC 6.2.1.3
   ATP + CoA + palmitolate → AMP + palmitoleoyl-CoA + PPi  (mitochondria)
   Genes: ACSL4 or ACSL3 or ACSL1 or ACSL6 or ACSL5
   Evidence: PMID 10479480, 9784915 Closed in the default model.

270. RE2913X, EC 1.3.99.3
   FAD + palmitoleoyl-CoA ⇌ FADH2 + trans,cis-hexadeca-2,9-dienoyl-CoA  (peroxisome)
   Genes: ACOX3 or ACOX1
   Evidence: PMID 1047780, 11135616, 8973539

271. RE2914X, EC 1.3.99.3
   (7Z)-tetradecenoyl-CoA + FAD ⇌ FADH2 + trans,cis-myristo-2,7-dienoyl-CoA  (peroxisome)
   Genes: ACOX3 or ACOX1
   Evidence: PMID 1047780, 11135616, 8973539

272. Acyl Coenzyme A Oxidase, EC 1.3.3.6
   cis,cis-myristo-5,8-dienoyl-CoA + O2 → H2O2 + trans-2-cis,cis-5,8-tetradecatrienoyl-CoA  (mitochondria)
   Genes: ACOX1
   Evidence: PMID 10407780, 7775433

273. Dodecenoyl Coenzyme A Isomerase, EC 5.3.3.8
   trans-2-cis,cis-5,8-tetradecatrienoyl-CoA ⇌ (3E,5Z,8Z)-Tetradecatrienoyl Coenzyme A  (mitochondria)
   Genes: EHHADH or ECI1 or ECI2
   Evidence: PMID 10407780, 7775433

274. RE3000M, EC 2.3.1.16
   (3E,5Z,8Z)-Tetradecatrienoyl Coenzyme A ⇌ Trans-2-Cis,Cis-4,8-Tetradecatrienoyl Coenzyme A  (mitochondria)
   Genes: ECH1
   Evidence: PMID 10407780, 7775433

275. 2,4-Dienoyl Coenzyme A Reductase (NADPH), EC 1.3.1.34
   H+ + NADPH + Trans-2-Cis,Cis-4,8-Tetradecatrienoyl Coenzyme A ⇌ NADP+ + Trans-3-Cis-8-Tetradecadienoyl Coenzyme A  (mitochondria)
   Genes: DECR1
   Evidence: PMID 10407780, 7775433

276. Dodecenoyl Coenzyme A Isomerase, EC 5.3.3.8
   Trans-2-Cis-8-Tetradecadienoyl Coenzyme A ⇌ Trans-3-Cis-8-Tetradecadienoyl Coenzyme A  (mitochondria)
   Genes: EHHADH or ECI1 or ECI2
   Evidence: PMID 10407780, 7775433

277. Enoyl Coenzyme A Hydratase, EC 4.2.1.17
   H2O + Trans-2-Cis-8-Tetradecadienoyl Coenzyme A ⇌ (3S)-3-Hydroxy-Cis-8-Tetradecenoyl Coenzyme A  (mitochondria)
   Genes: HADHA or EHHADH or ECHS1 or HADHB
   Evidence: PMID 10407780, 7775433

278. 3-Hydroxyacyl Coenzyme A Dehydrogenase, EC 1.1.1.35
   NAD+ + (3S)-3-Hydroxy-Cis-8-Tetradecenoyl Coenzyme A ⇌ H+ + NADH + 3-Oxo-Cis-8-Tetradecenoyl Coenzyme A  (mitochondria)
   Genes: HSD17B10 or EHHADH or HSD17B4 or HADH
   Evidence: PMID 10407780, 7775433

279. Phytanate- Coenzyme A Ligase, EC 6.2.1.24
   ATP + CoA + phytanic acid ⇌ AMP + PPi + 3(S)-Phytanoyl Coenzyme A  (peroxisome)
   Genes: SLC27A2
   Evidence: PMID 11356164

280. Phytanoyl Coenzyme A Dioxygenase, EC 1.14.11.18
   AKG + O2 + 3(S)-Phytanoyl Coenzyme A → CO2 + succinate + 3(S)-2-Hydroxyphytanoyl Coenzyme A  (peroxisome)
   Genes: PHYH
   Evidence: PMID 8954107

281. RE3072X, EC 1.2.1.3
   3(S)-2-Hydroxyphytanoyl Coenzyme A ⇌ 2(S)-pristanal + formyl-CoA  (peroxisome)
   Genes: HACL1
   Evidence: PMID 10468558

282. Long-Chain-Aldehyde Dehydrogenase, EC 1.2.1.48
   2(S)-pristanal + H2O + NAD+ ⇌ 2 H+ + NADH + pristanic acid  (peroxisome)
   Evidence: PMID 11356164, 9662422
   MetaNetX MNXR95747

283. Long-Chain-Fatty-Acid- Coenzyme A Ligase, EC 6.2.1.3
   ATP + CoA + pristanic acid ⇌ (2S)-pristanoyl-CoA + AMP + PPi  (peroxisome)
   Genes: ACSL4 or ACSL3 or SLC27A2 or ACSL1 or ACSL6 or ACSL5
   Evidence: PMID 11060359, 11356164

284. Fatty Acid Activation (C15), Peroxisomal
   ATP + CoA + pristanic acid → AMP + PPi + Pristanoyl Coenzyme A  (peroxisome)
   Genes: SLC27A2
   Evidence: PMID 11591435, 10198260
   MetaNetX MNXR99180 Closed in the default model.

285. Peroxisomal Lumped Long Chain Fatty Acid Oxidation, EC 3.1.4.17
   3 CoA + 3 H2O + 3 NAD+ + 2 O2 + Pristanoyl Coenzyme A → acetyl-CoA + 5 H+ + 2 H2O2 + 3 NADH + 2 propanoyl-CoA + 4,8-Dimethylnonanoyl Coenzyme A  (peroxisome)
   Genes: ACAA1 and ACOX3 and EHHADH and HSD17B4
   Evidence: PMID 11591435, 12814641, 15599942, 1679347, 7487879, 8188243
   MetaNetX MNXR102497

286. Carnitine Dimethyl Nonanoyl Transferase, Revsible, Peroxisomal, EC 2.3.1.7
   L-carnitine + 4,8-Dimethylnonanoyl Coenzyme A ⇌ CoA + 4,8-dimethylnonanoylcarnitine  (peroxisome)
   Genes: CROT or CRAT
   Evidence: PMID 15464416, 7829107
   MetaNetX MNXR96377

287. Peroxisomal Acyl Coenzyme A Thioesterase
   H2O + Pristanoyl Coenzyme A → CoA + H+ + pristanic acid  (peroxisome)
   Genes: ACOT2
   Evidence: PMID 10944470
   MetaNetX MNXR103327 Closed in the default model.

288. Fatty Acid Beta Oxidation (C15Br->C13Br), Peroxisomal
   CoA + H2O + NAD+ + O2 + Pristanoyl Coenzyme A → 4,8,12-trimethyltridecanoyl-CoA + H+ + H2O2 + NADH + propanoyl-CoA  (peroxisome)
   Genes: ACAA1 and ACOX3 and EHHADH and HSD17B4
   Evidence: PMID 11591435

289. Fatty Acid Beta Oxidation (C13Br->C11Br), Peroxisomal
   4,8,12-trimethyltridecanoyl-CoA + CoA + H2O + NAD+ + O2 → acetyl-CoA + H+ + H2O2 + NADH + 2,6,10-Trimethyl Undecanoyl Coenzyme A  (peroxisome)
   Genes: ACAA1 and ACOX3 and EHHADH and HSD17B4
   Evidence: PMID 11591435

290. Fatty Acid Beta Oxidation (C11Br->C9Br), Peroxisomal
   CoA + H2O + NAD+ + O2 + 2,6,10-Trimethyl Undecanoyl Coenzyme A → H+ + H2O2 + NADH + propanoyl-CoA + 4,8-Dimethylnonanoyl Coenzyme A  (peroxisome)
   Genes: ACAA1 and ACOX3 and EHHADH and HSD17B4
   Evidence: PMID 11591435

291. RE3110R, EC 3.3.2.9
   (6Z,9Z,12Z,15Z)-octadecatetraenoyl-CoA + H+ + malonyl-CoA → CO2 + CoA + 3-keto-eicosa-8,11,14,17-all-cis-tetraenoyl-CoA  (endoplasmic reticulum)
   Genes: ELOVL5 or ELOVL1 or ELOVL6 or ELOVL2
   Evidence: PMID 10970790

292. RE3112R, EC 3.1.3.59
   H+ + NADPH + 3-keto-eicosa-8,11,14,17-all-cis-tetraenoyl-CoA ⇌ NADP+ + 3(S)-hydroxy-all-cis-8,11,14,17-eicosatetraenoyl-CoA  (endoplasmic reticulum)
   Genes: ELOVL1
   Evidence: PMID 10970790

293. RE3113R
   3(S)-hydroxy-all-cis-8,11,14,17-eicosatetraenoyl-CoA ⇌ H2O + eicosa-(2E,8Z,11Z,14Z,17Z)-pentaenoyl-CoA  (endoplasmic reticulum)
   Genes: ELOVL1
   Evidence: PMID 10970790

294. RE3106R
   H+ + NADPH + eicosa-(2E,8Z,11Z,14Z,17Z)-pentaenoyl-CoA ⇌ (8Z,11Z,14Z,17Z)-eicosatetraenoyl-CoA + NADP+  (endoplasmic reticulum)
   Genes: ELOVL1
   Evidence: PMID 10970790

295. RE3170R
   (8Z,11Z,14Z,17Z)-eicosatetraenoyl-CoA + H+ + malonyl-CoA → CO2 + CoA + 3-oxo-docosa-10,13,16,19-all-cis-tetraenoyl-CoA  (endoplasmic reticulum)
   Genes: ELOVL5 or ELOVL1 or ELOVL6 or ELOVL2
   Evidence: PMID 10970790

296. RE3171R, EC 6.2.1.3
   H+ + NADPH + 3-oxo-docosa-10,13,16,19-all-cis-tetraenoyl-CoA ⇌ NADP+ + 3(S)-hydroxy-docosa-10,13,16,19-all-cis-tetraenoyl-CoA  (endoplasmic reticulum)
   Genes: ELOVL1
   Evidence: PMID 10970790

297. RE3172R
   3(S)-hydroxy-docosa-10,13,16,19-all-cis-tetraenoyl-CoA ⇌ H2O + trans,cis,cis,cis,cis-2,10,13,16,19-docosapentaenoyl-CoA  (endoplasmic reticulum)
   Genes: ELOVL1
   Evidence: PMID 10970790

298. RE3169R, EC 1.1.1.35
   H+ + NADPH + trans,cis,cis,cis,cis-2,10,13,16,19-docosapentaenoyl-CoA ⇌ 10,13,16,19-docosatetraenoyl-CoA + NADP+  (endoplasmic reticulum)
   Genes: ELOVL1
   Evidence: PMID 10970790

299. RE3174R
   10,13,16,19-docosatetraenoyl-CoA + H+ + malonyl-CoA → CO2 + CoA + 3-oxo-tetracosa-12,15,18,21-all-cis-tetraenoyl-CoA  (endoplasmic reticulum)
   Genes: ELOVL5 or ELOVL1 or ELOVL6 or ELOVL2
   Evidence: PMID 10970790

300. RE3175R
   H+ + NADPH + 3-oxo-tetracosa-12,15,18,21-all-cis-tetraenoyl-CoA ⇌ NADP+ + 3(S)-hydroxy-tetracosa-12,15,18,21-all-cis-tetraenoyl-CoA  (endoplasmic reticulum)
   Genes: ELOVL1
   Evidence: PMID 10970790

301. RE3176R
   3(S)-hydroxy-tetracosa-12,15,18,21-all-cis-tetraenoyl-CoA ⇌ H2O + trans,cis,cis,cis,cis-2,12,15,18,21-tetracosapentaenoyl-CoA  (endoplasmic reticulum)
   Genes: ELOVL1
   Evidence: PMID 10970790
   MetaNetX MNXR103827

302. RE3173R
   H+ + NADPH + trans,cis,cis,cis,cis-2,12,15,18,21-tetracosapentaenoyl-CoA ⇌ 12,15,18,21-tetracosatetraenoyl-CoA + NADP+  (endoplasmic reticulum)
   Genes: ELOVL1
   Evidence: PMID 10970790
   MetaNetX MNXR103824

Subsystem: Fatty acid oxidation